One subsystem of bin20.fa_assembly.RAST.mdl (vicru93/Community-scale-metabolic-modelling-in-AD), a genome-scale metabolic model of an organism or community that the file does not name: 6 reactions and 6 genes.
The model file names no subsystems; reactions are grouped by the subsystem or pathway that their identifiers have in BiGG, VMH, KEGG or MetaCyc, so a group may be only a fragment of its pathway.

- ribose-5-phosphate ⇌ D-Ribulose5-phosphate in the cytosol. D-ribose-5-phosphate aldose-ketose-isomerase (EC 5.3.1.6), encoded by bin20.fa_assembly.RAST.CDS.1941_mRNA and bin20.fa_assembly.RAST.CDS.1941.
- Formaldehyde + D-Ribulose5-phosphate ⇌ D-arabino-6-Phospho-hex-3-ulose in the cytosol. D-arabino-hex-3-ulose-6-phosphate formaldehyde-lyase (D-ribulose-5-phosphate-forming) (EC 4.1.2.43), encoded by bin20.fa_assembly.RAST.CDS.2224 and bin20.fa_assembly.RAST.CDS.2086.
- D-Ribulose5-phosphate → D-Xylulose5-phosphate in the cytosol. D-Ribulose-5-phosphate 3-epimerase (EC 5.1.3.1), no gene assigned.
- ribose-5-phosphate + D-Xylulose5-phosphate → Glyceraldehyde3-phosphate + Sedoheptulose7-phosphate in the cytosol. Sedoheptulose-7-phosphate:D-glyceraldehyde-3-phosphate glycolaldehyde transferase (EC 2.2.1.1), no gene assigned.
- Sedoheptulose7-phosphate + Glyceraldehyde3-phosphate → D-Erythrose4-phosphate + D-fructose-6-phosphate in the cytosol. sedoheptulose-7-phosphate:D-glyceraldehyde-3-phosphate glyceronetransferase (EC 2.2.1.2), no gene assigned.
- ATP + ribose-5-phosphate ⇌ AMP + H+ + PRPP in the cytosol. ATP:D-ribose-5-phosphate diphosphotransferase (EC 2.7.6.1), encoded by bin20.fa_assembly.RAST.CDS.1640_mRNA and bin20.fa_assembly.RAST.CDS.1640.

Genes: bin20.fa_assembly.RAST.CDS.1941_mRNA, bin20.fa_assembly.RAST.CDS.1941, bin20.fa_assembly.RAST.CDS.2224, bin20.fa_assembly.RAST.CDS.2086, bin20.fa_assembly.RAST.CDS.1640_mRNA, bin20.fa_assembly.RAST.CDS.1640

Subsystem: Pentose phosphate pathway